# Riboflavin metabolism - Serratia sp. Tan611
KEGG pathway sert00740
Organism: Serratia sp. Tan611 (Prokaryotes > Bacteria > Enterobacteria > Serratia)
Genes are placed on KEGG's reference pathway by orthology. The organism may not use every step.
Only part of this genome's gene assignments is listed here.
Class: Metabolism > Metabolism of cofactors and vitamins

Riboflavin biosynthesis, plants and bacteria, GTP => riboflavin/FMN/FAD (module M00125, complete in this genome)
Step 1: GTP => 2,5-Diamino-6-(5-phospho-D-ribosylamino)pyrimidin-4(3H)-one. GTP + 4 H2O <=> Formate + 2,5-Diamino-6-(5-phospho-D-ribosylamino)pyrimidin-4(3H)-one + 2 Orthophosphate (R00425, EC 3.5.4.25). Catalysed by GTP cyclohydrolase II: ribA (TAN611_2587).
Step 2: 2,5-Diamino-6-(5-phospho-D-ribosylamino)pyrimidin-4(3H)-one => 5-Amino-6-(5'-phosphoribosylamino)uracil. 2,5-Diamino-6-(5-phospho-D-ribosylamino)pyrimidin-4(3H)-one + H2O <=> 5-Amino-6-(5'-phosphoribosylamino)uracil + Ammonia (R03459, EC 3.5.4.26). Catalysed by diaminohydroxyphosphoribosylaminopyrimidine deaminase / 5-amino-6-(5-phosphoribosylamino)uracil reductase: ribD (TAN611_1059).
Step 3: 5-Amino-6-(5'-phosphoribosylamino)uracil => 5-Amino-6-(5'-phospho-D-ribitylamino)uracil. 5-Amino-6-(5'-phospho-D-ribitylamino)uracil + NADP+ <=> 5-Amino-6-(5'-phosphoribosylamino)uracil + NADPH + H+ (R03458, EC 1.1.1.193). Catalysed by diaminohydroxyphosphoribosylaminopyrimidine deaminase / 5-amino-6-(5-phosphoribosylamino)uracil reductase: ribD.
Step 4: 5-Amino-6-(5'-phospho-D-ribitylamino)uracil => 5-Amino-6-(1-D-ribitylamino)uracil. 5-Amino-6-(5'-phospho-D-ribitylamino)uracil + H2O <=> 5-Amino-6-(1-D-ribitylamino)uracil + Orthophosphate (R07280, EC 3.1.3.104). Catalysed by FMN hydrolase / 5-amino-6-(5-phospho-D-ribitylamino)uracil phosphatase: yigB (TAN611_0145).
Step 5: New starting compound: D-Ribulose 5-phosphate => L-3,4-Dihydroxybutan-2-one 4-phosphate. D-Ribulose 5-phosphate <=> L-3,4-Dihydroxybutan-2-one 4-phosphate + Formate (R07281, EC 4.1.99.12). Catalysed by 3,4-dihydroxy 2-butanone 4-phosphate synthase: ribB (TAN611_4193).
Step 6: 5-Amino-6-(1-D-ribitylamino)uracil + L-3,4-Dihydroxybutan-2-one 4-phosphate => 6,7-Dimethyl-8-(D-ribityl)lumazine. 5-Amino-6-(1-D-ribitylamino)uracil + L-3,4-Dihydroxybutan-2-one 4-phosphate <=> 6,7-Dimethyl-8-(D-ribityl)lumazine + 2 H2O + Orthophosphate (R04457, EC 2.5.1.78). Catalysed by 6,7-dimethyl-8-ribityllumazine synthase: ribE (TAN611_1060).
Step 7: 6,7-Dimethyl-8-(D-ribityl)lumazine => Riboflavin. 2 6,7-Dimethyl-8-(D-ribityl)lumazine <=> Riboflavin + 5-Amino-6-(1-D-ribitylamino)uracil (R00066, EC 2.5.1.9). Catalysed by riboflavin synthase: ribC (TAN611_2205).
Step 8: Riboflavin => FMN. Reaction R00549.
Step 9: FMN => FAD. Reaction R00161.

Further reactions
* FMN => Riboflavin. FMN + H2O <=> Riboflavin + Orthophosphate (R00548, EC 3.1.3.102, 3.1.3.2). Catalysed by 4-phytase / acid phosphatase: TAN611_4821; acid phosphatase (class A): phoC (TAN611_2040); FMN hydrolase / 5-amino-6-(5-phospho-D-ribitylamino)uracil phosphatase: yigB.
* Riboflavin => Reduced riboflavin. Reduced riboflavin + NADP+ <=> Riboflavin + NADPH + H+ (R05707, EC 1.5.1.41). Catalysed by NAD(P)H-flavin reductase: fre (TAN611_0228).
* FMN => Reduced FMN. Reduced FMN + NAD+ <=> FMN + NADH + H+ (R05705, EC 1.5.1.36, 1.5.1.39, 1.5.1.41). Catalysed by flavin reductase (NADH): rutF (TAN611_0649); NAD(P)H-flavin reductase: fre; FMN reductase [NAD(P)H]: nfrA (TAN611_4163); flavin-dependent trigonelline monooxygenase, reductase component: tgnA (TAN611_1365).
* Dimethylallyl phosphate + Reduced FMN => Prenylated FMNH2. Dimethylallyl phosphate + Reduced FMN <=> Prenylated FMNH2 + Orthophosphate (R11225, EC 2.5.1.129). Catalysed by flavin prenyltransferase: ubiX (TAN611_3326).
* FMN => Reduced FMN. Reduced FMN + NADP+ <=> FMN + NADPH + H+ (R05706, EC 1.5.1.39). Catalysed by FMN reductase [NAD(P)H]: nfrA.
* Riboflavin => Reduced riboflavin. Reduced riboflavin + NAD+ <=> Riboflavin + NADH + H+ (R09750, EC 1.5.1.36, 1.5.1.41). Catalysed by flavin reductase (NADH): rutF; NAD(P)H-flavin reductase: fre.
* FAD => FADH2. FADH2 + NAD+ <=> FAD + NADH + H+ (R09748, EC 1.5.1.36). Catalysed by flavin reductase (NADH): rutF; flavin-dependent trigonelline monooxygenase, reductase component: tgnA.
* Dimethylallyl diphosphate => Dimethylallyl phosphate. Dimethylallyl diphosphate + H2O <=> Dimethylallyl phosphate + Orthophosphate (R12896, EC 3.6.1.-). Catalysed by ADP-ribose diphosphatase: nudF (TAN611_4184); phosphatase NudJ: ymfB (TAN611_2027).
* Prenol => Dimethylallyl phosphate. Prenol + ATP <=> Dimethylallyl phosphate + ADP (R12897, EC 2.7.1.-). Catalysed by hydroxyethylthiazole kinase: thiM (TAN611_3533).

Modules complete in this genome
* Riboflavin biosynthesis, plants and bacteria, GTP => riboflavin/FMN/FAD (M00125)
